output_orthofinder_from_IAI1 (PaulineGHG/aucomana): genome-scale metabolic model of an organism or community that the file does not name (continued)
- NAD phosphorylation and transhydrogenation: 2, 3
- aerobic respiration I (cytochrome c): 2, 11
- NADH to cytochrome bd oxidase electron transfer I: 2, 12
- NAD salvage pathway III (to nicotinamide riboside): 2, 2
- nitrate reduction V (assimilatory): 2, 11
- hydroxymethylpyrimidine salvage: 2, 2
- L-citrulline degradation: 2, 9
- PWY-8187: 2, 3
- oxalate degradation II: 2, 2
- CO2 fixation into oxaloacetate (anaplerotic): 2, 2
- chitin biosynthesis: 2, 2
- L-cysteine biosynthesis IX (Trichomonas vaginalis): 2, 2
- phosphatidylglycerol biosynthesis II (non-plastidic): 2, 3
- phosphatidylglycerol biosynthesis I (plastidic): 2, 3
- cardiolipin biosynthesis II: 2, 3
- cardiolipin biosynthesis III: 2, 3
- phosphatidylethanolamine biosynthesis I: 2, 2
- starch degradation V: 2, 2
- phosphatidylcholine acyl editing: 2, 2
- L-phenylalanine biosynthesis III (cytosolic, plants): 2, 2
- pyruvate fermentation to acetate V: 2, 6
- ethylene biosynthesis III (microbes): 2, 4
- hydrogen to fumarate electron transfer: 2, 8
- glycerol-3-phosphate to fumarate electron transfer: 2, 7
- canavanine biosynthesis: 2, 2
- L-phenylalanine degradation III: 2, 8
- 8-oxo-(d)GTP detoxification I: 2, 1
- pyruvate to cytochrome bd oxidase electron transfer: 2, 6
- colanic acid (Escherichia coli K12) biosynthesis: 2, 2
- tRNA methylation (yeast): 2, 2
- two-component alkanesulfonate monooxygenase: 2, 4
- thiamine diphosphate biosynthesis II (Bacillus): 2, 2
- thiamine diphosphate biosynthesis I (E. coli): 2, 2
- chitin degradation II (Vibrio): 2, 1
- 8-oxo-(d)GTP detoxification II: 2, 1
- lipoate salvage II: 2, 1
- diacylglycerol and triacylglycerol biosynthesis: 2, 2
- L-proline degradation I: 2, 1
- phospholipid remodeling (phosphatidylethanolamine, yeast): 2, 4
- [2Fe-2S] iron-sulfur cluster biosynthesis: 2, 1
- hypoglycin biosynthesis: 2, 4
- nitrate reduction IX (dissimilatory): 2, 12
- dissimilatory sulfate reduction I (to hydrogen sufide)): 2, 3
- L-cysteine biosynthesis VII (from S-sulfo-L-cysteine): 2, 2
- adeninyl adenosylcobamide biosynthesis from adenosylcobinamide-GDP: 2, 2
- benzimidazolyl adenosylcobamide biosynthesis from adenosylcobinamide-GDP: 2, 2
- 5-methylbenzimidazolyl adenosylcobamide biosynthesis from adenosylcobinamide-GDP: 2, 2
- 2-methyladeninyl adenosylcobamide biosynthesis from adenosylcobinamide-GDP: 2, 2
- ophthalmate biosynthesis: 2, 3
- bryostatin biosynthesis: 2, 2
- pederin biosynthesis: 2, 2
- anandamide biosynthesis I: 2, 3
- bis(guanylyl molybdopterin) cofactor sulfurylation: 2, 1
- arsenate detoxification I: 2, 2
- phenylacetate degradation I (aerobic): 2, 3
- benzoyl-CoA degradation I (aerobic): 2, 3
- formaldehyde oxidation II (glutathione-dependent): 2, 3
- long chain fatty acid ester synthesis (engineered): 2, 2
- pyruvate fermentation to acetate VIII: 2, 2
- phytate degradation I: 2, 2
- trehalose biosynthesis II: 2, 2
- sucrose degradation V (sucrose alpha-glucosidase): 2, 3
- lipoate salvage I: 2, 1
- cob(II)yrinate a,c-diamide biosynthesis I (early cobalt insertion): 2, 2
- siroheme biosynthesis: 2, 2
- factor 430 biosynthesis: 2, 2
- cob(II)yrinate a,c-diamide biosynthesis II (late cobalt incorporation): 2, 2
- uracil degradation III: 2, 2
- di-trans,poly-cis-undecaprenyl phosphate biosynthesis: 2, 5
- spermine and spermidine degradation I: 2, 1
- queuosine biosynthesis III (queuosine salvage): 2, 2
- polymyxin resistance: 2, 2
- lipoate biosynthesis and incorporation II: 2, 2
- hydrogen to trimethylamine N-oxide electron transfer: 2, 6
- succinate to cytochrome bd oxidase electron transfer: 2, 9
- oleate beta-oxidation (thioesterase-dependent, yeast): 2, 4
- methylphosphonate degradation I: 2, 8
- indole-3-acetate biosynthesis II: 2, 3
- spermidine biosynthesis I: 2, 2
- assimilatory sulfate reduction III: 2, 4
- thiamine salvage I: 2, 2
- trehalose biosynthesis I: 2, 2
- teichuronic acid biosynthesis (B. subtilis 168): 2, 2
- UDP-N-acetyl-alpha-D-mannosaminouronate biosynthesis: 2, 2
- xanthine and xanthosine salvage: 2, 2
- D-xylose degradation I: 2, 2
- L-carnitine degradation III: 1, 1
- L-malate degradation II: 1, 1
- phosphatidate biosynthesis (yeast): 1, 1
- anthranilate degradation I (aerobic): 1, 1
- 2-nitrobenzoate degradation II: 1, 1
- NADPH to cytochrome c oxidase via plastocyanin: 1, 1
- formate oxidation to CO2: 1, 1
- tetrahydropteridine recycling: 1, 2
- fructose degradation: 1, 1
- cyclopropane fatty acid (CFA) biosynthesis: 1, 1
- NAD biosynthesis III (from nicotinamide): 1, 2
- NAD salvage pathway IV (from nicotinamide riboside): 1, 2
- malonate decarboxylase activation: 1, 1
- quinate degradation I: 1, 1
- quinate degradation II: 1, 1
- gallate biosynthesis: 1, 1
- mannosylglycerate biosynthesis I: 1, 1
- cellulose and hemicellulose degradation (cellulolosome): 1, 1
- (1,4)-beta-D-xylan degradation: 1, 1
- 4-hydroxyphenylacetate degradation: 1, 1
- 8-amino-7-oxononanoate biosynthesis III: 1, 2
- sulfoacetaldehyde degradation IV: 1, 3
- 2-hydroxypenta-2,4-dienoate degradation: 1, 3
- triethylamine degradation: 1, 3
- 2-aminoethylphosphonate degradation I: 1, 3
- pyruvate fermentation to acetate III: 1, 1
- acetate and ATP formation from acetyl-CoA II: 1, 1
- ethanol degradation III: 1, 1
- acetate conversion to acetyl-CoA: 1, 1
- cis-genanyl-CoA degradation: 1, 1
- glycine degradation (Stickland reaction): 1, 3
- pyruvate fermentation to (R)-acetoin II: 1, 6
- pyruvate fermentation to (R)-acetoin I: 1, 6
- polyhydroxybutanoate biosynthesis: 1, 3
- ketogenesis: 1, 3
- acetyl-CoA fermentation to butanoate: 1, 3
- pyruvate fermentation to acetone: 1, 3
- isopropanol biosynthesis (engineered): 1, 3
- acetoacetate degradation (to acetyl CoA): 1, 3
- ethylmalonyl-CoA pathway: 1, 3
- fatty acid biosynthesis initiation (type I): 1, 3
- jadomycin biosynthesis: 1, 3
- phosphate acquisition: 1, 2
- N-acetylneuraminate and N-acetylmannosamine degradation II: 1, 1
- 4-aminobenzoate biosynthesis II: 1, 1
- L-alanine degradation I: 1, 2
- PWY-8072: 1, 2
- ansatrienin biosynthesis: 1, 2
- acetaldehyde biosynthesis I: 1, 7
- melibiose degradation: 1, 1
- adenosine nucleotides degradation III: 1, 1
- 4-hydroxy-2(1H)-quinolone biosynthesis: 1, 2
- acridone alkaloid biosynthesis: 1, 2
- L-arginine degradation IV (arginine decarboxylase/agmatine deiminase pathway): 1, 2
- arginine dependent acid resistance: 1, 2
- putrescine biosynthesis II: 1, 2
- L-asparagine biosynthesis II: 1, 2
- L-asparagine biosynthesis I: 1, 1
- L-aspartate biosynthesis: 1, 1
- L-aspartate degradation I: 1, 1
- L-asparagine degradation I: 1, 2
- beta-alanine biosynthesis III: 1, 1
- ATP biosynthesis: 1, 10
- glycine betaine biosynthesis III (plants): 1, 1
- choline degradation IV: 1, 1
- glycine betaine biosynthesis II (Gram-positive bacteria): 1, 1
- lactose degradation III: 1, 1
- L-isoleucine degradation I: 1, 1
- PWY-8184: 1, 1
- L-isoleucine degradation II: 1, 1
- anteiso-branched-chain fatty acid biosynthesis: 1, 1
- L-leucine degradation IV (Stickland reaction): 1, 1
- odd iso-branched-chain fatty acid biosynthesis: 1, 1
- L-leucine degradation III: 1, 1
- L-leucine degradation V (oxidative Stickland reaction): 1, 1
- L-valine degradation III (oxidative Stickland reaction): 1, 1
- L-valine degradation II: 1, 1
- L-valine degradation I: 1, 1
- even iso-branched-chain fatty acid biosynthesis: 1, 1
- 3-chlorocatechol degradation II (ortho): 1, 1
- 4-chlorocatechol degradation: 1, 1
- methanol oxidation to formaldehyde IV: 1, 2
- cellulose biosynthesis: 1, 2
- bacilysin biosynthesis: 1, 2
- L-phenylalanine biosynthesis II: 1, 2
- salinosporamide A biosynthesis: 1, 2
- L-tyrosine biosynthesis II: 1, 2
- L-tyrosine biosynthesis III: 1, 2
- cobalamin salvage (eukaryotic): 1, 1
- UTP and CTP dephosphorylation II: 1, 1
- starch degradation IV: 1, 1
- pyrimidine nucleobases salvage II: 1, 1
- D-arabinose degradation II: 1, 1
- alginate degradation: 1, 1
- phosphatidate metabolism, as a signaling molecule: 1, 1
- 1,4-dichlorobenzene degradation: 1, 1
- NADH to dimethyl sulfoxide electron transfer: 1, 3
- PWY-8274: 1, 2
- L-alanine degradation II (to D-lactate): 1, 2
- vancomycin resistance I: 1, 2
- PWY-8188: 1, 2
- demethylmenaquinol-8 biosynthesis I: 1, 1
- fatty acid beta-oxidation III (unsaturated, odd number): 1, 2
- colibactin biosynthesis: 1, 2
- shinorine biosynthesis: 1, 2
- methyl phomopsenoate biosynthesis: 1, 1
- sucrose degradation VII (sucrose 3-dehydrogenase): 1, 4
- nicotine degradation I (pyridine pathway): 1, 1
- 4-aminobutanoate degradation II: 1, 1
- 4-aminobutanoate degradation V: 1, 1
- 4-aminobutanoate degradation I: 1, 1
- D-galactarate degradation II: 1, 1
- GDP-D-rhamnose biosynthesis: 1, 1
- GDP-L-colitose biosynthesis: 1, 1
- GDP-6-deoxy-D-talose biosynthesis: 1, 1
- GDP-D-perosamine biosynthesis: 1, 1
- GDP-N-formyl-alpha-D-perosamine biosynthesis: 1, 1
- GDP-mycosamine biosynthesis: 1, 1
- PWY-8225: 1, 1
- 2-O-alpha-mannosyl-D-glycerate degradation: 1, 3
- D-glucarate degradation II: 1, 2
- trehalose degradation IV: 1, 1
- L-idonate degradation: 1, 1
- D-gluconate degradation: 1, 1
- sorbitol biosynthesis II: 1, 1
- chitin degradation I (archaea): 1, 1
- L-glutamine degradation II: 1, 2
- glutaminyl-tRNAgln biosynthesis via transamidation: 1, 10
- L-asparagine biosynthesis III (tRNA-dependent): 1, 10
- L-glutamine degradation I: 1, 10
- ammonia assimilation cycle I: 1, 1
- ammonia assimilation cycle II: 1, 1
- L-glutamine biosynthesis I: 1, 1
- ergothioneine biosynthesis I (bacteria): 1, 2
- homoglutathione biosynthesis: 1, 2
- L-glutamate degradation IX (via 4-aminobutanoate): 1, 2
- L-glutamate biosynthesis III: 1, 3
- glycerol degradation V: 1, 2
- glycerol degradation II: 1, 2
- ethylene glycol degradation: 1, 2
- glycolate and glyoxylate degradation III: 1, 1
- glycine betaine degradation II (mammalian): 1, 1
- glycine biosynthesis I: 1, 1
- ipsdienol biosynthesis: 1, 1
- linalool biosynthesis I: 1, 1
- geranyl diphosphate biosynthesis: 1, 1
- (3R)-linalool biosynthesis: 1, 1
- (3S)-linalool biosynthesis: 1, 1
- viridicatumtoxin biosynthesis: 1, 1
- glutathionylspermidine biosynthesis: 1, 1
- preQ0 biosynthesis: 1, 1
- tetrahydromonapterin biosynthesis: 1, 1
- L-arginine degradation X (arginine monooxygenase pathway): 1, 2
- guanine and guanosine salvage III: 1, 1
- guanine and guanosine salvage II: 1, 2
- 6-hydroxymethyl-dihydropterin diphosphate biosynthesis V (Pyrococcus): 1, 1
- heme a biosynthesis: 1, 1
- acyl carrier protein activation: 1, 2
- L-methionine salvage from L-homocysteine: 1, 1
- hydrogen production VI: 1, 6
- hydrogen production III: 1, 6
- L-glutamate degradation VII (to butanoate): 1, 6
- hydrogen production VIII: 1, 6
- L-serine biosynthesis II: 1, 3
- salicylate biosynthesis I: 1, 2
- Kdo transfer to lipid IVA I: 1, 1
- Kdo transfer to lipid IVA II: 1, 1
- 2-deoxy-D-glucose 6-phosphate degradation: 1, 1
- lactose degradation II: 1, 2
- L-rhamnose degradation II: 1, 2
- L-lactaldehyde degradation (aerobic): 1, 2
- L-lactaldehyde degradation (anaerobic): 1, 2
- hydrogen sulfide biosynthesis II (mammalian): 1, 1
- desferrioxamine B biosynthesis: 1, 2
- lupanine biosynthesis: 1, 2
- aminopropylcadaverine biosynthesis: 1, 2
- bisucaberin biosynthesis: 1, 2
- L-lysine degradation X: 1, 2
- L-lysine degradation I: 1, 2
- desferrioxamine E biosynthesis: 1, 2
- PWY0-1601: 1, 2
- fatty acid biosynthesis (plant mitochondria): 1, 2
- mupirocin biosynthesis: 1, 2
- D-xylose degradation IV: 1, 2
- L-arabinose degradation IV: 1, 2
- mannitol degradation I: 1, 1
- mannitol degradation II: 1, 1
- PWY3O-1743: 1, 1
- mannitol biosynthesis: 1, 1
- L-cysteine degradation III: 1, 1
- L-histidine degradation III: 1, 1
- propanoyl CoA degradation I: 1, 1
- conversion of succinate to propanoate: 1, 1
- S-methyl-5'-thioadenosine degradation IV: 1, 1
- S-methyl-5'-thioadenosine degradation I: 1, 1
- myo-inositol biosynthesis: 1, 2
- (Kdo)2-lipid A biosynthesis I: 1, 1
- N-acetylglucosamine degradation II: 1, 2
- PWY-8148: 1, 1
- mitochondrial NADPH production (yeast): 1, 1
- NADH to cytochrome bo oxidase electron transfer I: 1, 7
- Fe(II) oxidation: 1, 7
- CMP-N-acetylneuraminate biosynthesis I (eukaryotes): 1, 1
- aldoxime degradation: 1, 1
- L-ornithine degradation II (Stickland reaction): 1, 2
- superpathway of ornithine degradation: 1, 2
- putrescine biosynthesis III: 1, 2
- syringate degradation: 1, 3
- protocatechuate degradation I (meta-cleavage pathway): 1, 3
- methylgallate degradation: 1, 3
- chloramphenicol biosynthesis: 1, 2
- superpathway of coenzyme A biosynthesis III (mammals): 1, 1
- phosphopantothenate biosynthesis II: 1, 1
- Methanobacterium thermoautotrophicum biosynthetic metabolism: 1, 1
- sucrose biosynthesis III: 1, 1
- D-sorbitol biosynthesis I: 1, 1
- sulfoacetaldehyde degradation I: 1, 3
- sulfolactate degradation II: 1, 3
- superpathway of phospholipid biosynthesis II (plants): 1, 1
- CDP-6-deoxy-D-gulose biosynthesis: 1, 1
- streptomycin biosynthesis: 1, 1
- phospholipases: 1, 1
- 3-dimethylallyl-4-hydroxybenzoate biosynthesis: 1, 1
- beta-alanine biosynthesis II: 1, 1
- (S)-propane-1,2-diol degradation: 1, 3
- PRPP biosynthesis: 1, 1
- 4-amino-2-methyl-5-diphosphomethylpyrimidine biosynthesis: 1, 1
- L-arginine degradation VI (arginase 2 pathway): 1, 1
- L-proline biosynthesis III: 1, 1
- superpathway of glycolysis, pyruvate dehydrogenase, TCA, and glyoxylate bypass: 1, 2
- reductive monocarboxylic acid cycle: 1, 3
- dimethylsulfoniopropanoate biosynthesis III (algae and phytoplankton): 1, 1
- L-homomethionine biosynthesis: 1, 1
- acrylonitrile degradation I: 1, 2
- NADH to fumarate electron transfer: 1, 4
- roseoflavin biosynthesis: 1, 1
- ribose phosphorylation: 1, 1
- putrescine degradation III: 1, 1
- L-phenylalanine degradation VI (Stickland reaction): 1, 2
- L-phenylalanine degradation II (anaerobic): 1, 2
- L-phenylalanine degradation IV (mammalian, via side chain): 1, 2
- L-glutamate degradation XI (reductive Stickland reaction): 1, 1
- D-myo-inositol (1,4,5)-trisphosphate degradation: 1, 2
- benzoate biosynthesis I (CoA-dependent, beta-oxidative): 1, 1
- salicortin biosynthesis: 1, 1
- 8-amino-7-oxononanoate biosynthesis II: 1, 2
- 8-amino-7-oxononanoate biosynthesis IV: 1, 2
- pyruvate to cytochrome bo oxidase electron transfer: 1, 1
- coenzyme M biosynthesis II: 1, 1
- (R)-cysteate degradation: 1, 1
- sulfolactate degradation III: 1, 1
- acetan biosynthesis: 1, 1
- xanthan biosynthesis: 1, 1
- hydrogen production V: 1, 6
- starch degradation II: 1, 1
- thiamine diphosphate biosynthesis III (Staphylococcus): 1, 1
- chitin degradation III (Serratia): 1, 1
- selenate reduction: 1, 2
- 4-hydroxyacetophenone degradation: 1, 1
- heptadecane biosynthesis: 1, 1
- L-phenylalanine degradation V: 1, 2
- tunicamycin biosynthesis: 1, 2
- L-arginine degradation I (arginase pathway): 1, 1
- ethylene biosynthesis II (microbes): 1, 1
- baicalein degradation (hydrogen peroxide detoxification): 1, 1
- 7-(3-amino-3-carboxypropyl)-wyosine biosynthesis: 1, 1
- methylwyosine biosynthesis: 1, 1
- (5R)-carbapenem carboxylate biosynthesis: 1, 1
- L-serine degradation: 1, 3
- L-cysteine degradation II: 1, 1
- cyclic electron flow: 1, 1
- Rapoport-Luebering glycolytic shunt: 1, 2
- L-tryptophan degradation II (via pyruvate): 1, 1
- D-serine degradation: 1, 2
- glycerol-3-phosphate to hydrogen peroxide electron transport: 1, 3
- D-arginine degradation: 1, 1
- starch degradation I: 1, 2
- ursodeoxycholate biosynthesis (bacteria): 1, 1
- 5-hexynoate biosynthesis: 1, 1
- L-cysteine biosynthesis II (tRNA-dependent): 1, 1
- phylloquinol biosynthesis: 1, 1
- echinomycin and triostin A biosynthesis: 1, 1
- matairesinol biosynthesis: 1, 1
- sesamin biosynthesis: 1, 1
- justicidin B biosynthesis: 1, 1
- superpathway of thiosulfate metabolism (Desulfovibrio sulfodismutans): 1, 1
- sulfur oxidation IV (intracellular sulfur): 1, 1
- superpathway of tetrathionate reduction (Salmonella typhimurium): 1, 1
- Arg/N-end rule pathway (eukaryotic): 1, 1
- protein S-nitrosylation and denitrosylation: 1, 1
- dimethyl sulfide degradation II (oxidation): 1, 1
- lupulone and humulone biosynthesis: 1, 1
- colupulone and cohumulone biosynthesis: 1, 1
- adlupulone and adhumulone biosynthesis: 1, 1
- sulfide oxidation IV (metazoa): 1, 2
- 5-hydroxybenzimidazolyl adenosylcobamide biosynthesis from adenosylcobinamide-GDP: 1, 1
- 5-methoxybenzimidazolyl adenosylcobamide biosynthesis from adenosylcobinamide-GDP: 1, 1
- 5-methoxy-6-methylbenzimidazolyl adenosylcobamide biosynthesis from adenosylcobinamide-GDP: 1, 1
- petrobactin biosynthesis: 1, 2
- periplasmic disulfide bond formation: 1, 1
- cellulose degradation II (fungi): 1, 1
- D-gulosides conversion to D-glucosides: 1, 8
- pectin degradation I: 1, 1
- succinoglycan biosynthesis: 1, 1
- 9-decynoate biosynthesis: 1, 1
- cytidylyl molybdenum cofactor sulfurylation: 1, 1
- cyanophycin metabolism: 1, 1
- acrylate degradation II: 1, 1
- Kdo transfer to lipid IVA (P. gingivalis): 1, 1
- xanthommatin biosynthesis: 1, 1
- acetoin degradation: 1, 2
- trehalose biosynthesis V: 1, 1
- acetaldehyde biosynthesis II: 1, 1
- beta-alanine biosynthesis I: 1, 1
- beta-alanine biosynthesis IV: 1, 1
- gamma-glutamyl cycle: 1, 1
- sterculate biosynthesis: 1, 1
- L-histidine degradation V: 1, 1
- glycogen biosynthesis II (from UDP-D-Glucose): 1, 1
- phenylethanol biosynthesis: 1, 6
- 2-oxoisovalerate decarboxylation to isobutanoyl-CoA: 1, 2
- long-chain fatty acid activation: 1, 1
- wax esters biosynthesis II: 1, 1
- alkane biosynthesis II: 1, 1
- oleate beta-oxidation (isomerase-dependent, yeast): 1, 2
- bis(tungstenpterin) cofactor biosynthesis: 1, 1
- betanidin degradation: 1, 1
- methylglyoxal degradation VI: 1, 2
- PWY-8120: 1, 1
- octaprenyl diphosphate biosynthesis: 1, 1
- ubiquinol-7 biosynthesis (prokaryotic): 1, 1
- ubiquinol-10 biosynthesis (prokaryotic): 1, 1
- plastoquinol-9 biosynthesis II: 1, 1
- ubiquinol-9 biosynthesis (prokaryotic): 1, 1
- dibenzothiophene desulfurization: 1, 2
- stearate biosynthesis I (animals and fungi): 1, 1
- ceramide and sphingolipid recycling and degradation (yeast): 1, 1
- sphingosine and sphingosine-1-phosphate metabolism: 1, 1
- linoleate biosynthesis II (animals): 1, 1
- oleate biosynthesis I (plants): 1, 1
- dimethylsulfoniopropanoate biosynthesis I (Wollastonia): 1, 1
- dimethylsulfoniopropanoate biosynthesis II (Spartina): 1, 1
- arsenic detoxification (plants): 1, 1
- arsenic detoxification (yeast): 1, 1
- arsenate detoxification III: 1, 1
- 3,5-dichlorocatechol degradation: 1, 1
- 3-chlorocatechol degradation I (ortho): 1, 1
- 4,5-dichlorocatechol degradation: 1, 1
- 3,4,6-trichlorocatechol degradation: 1, 1
- DIBOA-glucoside biosynthesis: 1, 2
- guanylyl molybdenum cofactor biosynthesis: 1, 2
- taurine degradation IV: 1, 1
- tRNA-uridine 2-thiolation (yeast mitochondria): 1, 1
- tRNA-uridine 2-thiolation (thermophilic bacteria): 1, 1
- tRNA-uridine 2-thiolation (cytoplasmic): 1, 1
- L-alanine biosynthesis III: 1, 1
- tRNA-uridine 2-thiolation (mammalian mitochondria): 1, 1
- methanol oxidation to carbon dioxide: 1, 2
- nitrate reduction VIII (dissimilatory): 1, 9
- hydrogen oxidation I (aerobic): 1, 2
- GDP-D-glycero-alpha-D-manno-heptose biosynthesis: 1, 1
- candicidin biosynthesis: 1, 3
- cyanate degradation: 1, 1
- glycerol-3-phosphate to cytochrome bo oxidase electron transfer: 1, 4
- NADH to trimethylamine N-oxide electron transfer: 1, 2
- NADH to cytochrome bd oxidase electron transfer II: 1, 5
- pseudouridine degradation: 1, 11
- cis-zeatin biosynthesis: 1, 1
- glucose degradation (oxidative): 1, 2
- alkylnitronates degradation: 1, 2
- 5'-deoxyadenosine degradation II: 1, 1
- methylphosphonate degradation II: 1, 7
- chitobiose degradation: 1, 5
- proline to cytochrome bo oxidase electron transfer: 1, 1
- glutathione-glutaredoxin redox reactions: 1, 3
- caffeine degradation III (bacteria, via demethylation): 1, 2
- theophylline degradation: 1, 2
- lipoate biosynthesis and incorporation III (Bacillus): 1, 1
- lipoate biosynthesis and incorporation I: 1, 1
- actinorhodin biosynthesis: 1, 1
- succinate to chytochrome c oxidase via cytochrome c6: 1, 4
- succinate to plastoquinol oxidase: 1, 4
- succinate to cytochrome c oxidase via plastocyanin: 1, 4
- leukotriene biosynthesis: 1, 1
- indole-3-acetate biosynthesis III (bacteria): 1, 2
- indole-3-acetate biosynthesis IV (bacteria): 1, 2
- 2'-deoxymugineic acid phytosiderophore biosynthesis: 1, 1
- S-adenosyl-L-methionine biosynthesis: 1, 1
- L-methionine degradation I (to L-homocysteine): 1, 1
- ethylene biosynthesis I (plants): 1, 1
- spermine biosynthesis: 1, 1
- sedoheptulose bisphosphate bypass: 1, 2
- D-cycloserine biosynthesis: 1, 1
- N-3-oxalyl-L-2,3-diaminopropanoate biosynthesis: 1, 1
- L-sorbose degradation: 1, 1
- D-sorbitol degradation II: 1, 1
- pyruvate fermentation to acetate VI: 1, 4
- succinate to cytochrome bo oxidase electron transfer: 1, 4
- aerobic respiration II (cytochrome c) (yeast): 1, 4
- assimilatory sulfate reduction II: 1, 2
- sulfite oxidation III: 1, 2
- lactose and galactose degradation I: 1, 8
- thiamine diphosphate biosynthesis IV (eukaryotes): 1, 1
- acyl-CoA hydrolysis: 1, 3
- thioredoxin pathway: 1, 1
- thiosulfate disproportionation IV (rhodanese): 1, 2
- L-threonine degradation V: 1, 3
- aminopropanol phosphate biosynthesis II: 1, 1
- L-threonine degradation III (to methylglyoxal): 1, 1
- glycine biosynthesis IV: 1, 1
- trehalose biosynthesis III: 1, 1
- indole-3-acetate biosynthesis VI (bacteria): 1, 1
- L-tryptophan degradation IV (via indole-3-lactate): 1, 1
- L-tryptophan degradation XIII (Stickland reaction): 1, 1
- L-tryptophan degradation VIII (to tryptophol): 1, 1
- L-tyrosine degradation II: 1, 2
- L-tyrosine degradation I: 1, 2
- atromentin biosynthesis: 1, 2
- L-tyrosine degradation III: 1, 2
- 4-hydroxyphenylpyruvate biosynthesis: 1, 2
- L-tyrosine degradation V (Stickland reaction): 1, 2
- rosmarinic acid biosynthesis I: 1, 2
- (S)-reticuline biosynthesis I: 1, 2
- 4-hydroxybenzoate biosynthesis I (eukaryotes): 1, 2
- L-tyrosine degradation IV (to 4-methylphenol): 1, 2
- UDP-alpha-D-xylose biosynthesis: 1, 1
- UDP-N-acetyl-D-galactosamine biosynthesis I: 1, 1
- Escherichia coli serotype O:85/Salmonella enterica serotype O:17 O antigen biosynthesis: 1, 1
- poly(ribitol phosphate) wall teichoic acid biosynthesis I (B. subtilis): 1, 1
- poly(3-O-beta-D-glucopyranosyl-N-acetylgalactosamine 1-phosphate) wall teichoic acid biosynthesis: 1, 1
- Escherichia coli serotype O:1B/Salmonella enterica serotype O:42 O antigen biosynthesis: 1, 1
- Salmonella enterica serotype O:54 O antigen biosynthesis: 1, 1
- poly(glycerol phosphate) wall teichoic acid biosynthesis: 1, 1
- poly(ribitol phosphate) wall teichoic acid biosynthesis II (S. aureus): 1, 1
- mycolyl-arabinogalactan-peptidoglycan complex biosynthesis: 1, 1
- UDP-alpha-D-galactose biosynthesis: 1, 1
- colanic acid building blocks biosynthesis: 1, 1
- superpathway of UDP-glucose-derived O-antigen building blocks biosynthesis: 1, 1
- UDP-alpha-D-glucuronate biosynthesis (from UDP-glucose): 1, 1
- pyrimidine nucleobases salvage I: 1, 1
- allantoin degradation to glyoxylate II: 1, 1
- allantoin degradation to glyoxylate III: 1, 1
- allantoin degradation to glyoxylate I: 1, 1
- heme b biosynthesis IV (Gram-positive bacteria): 1, 1
- D-arabitol degradation: 1, 1
- xylitol degradation: 1, 1